beta-Alanine metabolism in Lactiplantibacillus plantarum
Subsystem of Lactobacillus plantarum strain Nizo2260 (Tjmoutinho/Lactobacillus), a genome-scale metabolic model of Lactiplantibacillus plantarum. It holds 4 reactions and 4 genes.
The model file names no subsystems; reactions are grouped by the subsystem or pathway that their identifiers have in BiGG, VMH, KEGG or MetaCyc, so a group may be only a fragment of its pathway.

- H2O + N-Acetyl-beta-alanine <=> Acetate + beta-Alanine in the cytosol. N-Acetyl-beta-alanine amidohydrolase (EC 3.5.1.21), encoded by 1590_._235_._peg_._2722.
- NADH + 2 H+ + beta-Alanine <=> H2O + NAD + 3-Aminopropanal in the cytosol. 3-aminopropanal:NAD+ oxidoreductase (EC 1.2.1.-, 1.2.1.19, 1.2.1.3), encoded by 1590_._235_._peg_._1747.
- beta-Alanyl-CoA <=> NH3 + Acrylyl-CoA in the cytosol. beta-alanyl-CoA ammonia-lyase (acryloyl-CoA-forming) (EC 4.3.1.6), encoded by 1590_._235_._peg_._2862.
- L-Aspartate + H+ => CO2 + beta-Alanine in the cytosol. L-aspartate 1-carboxy-lyase (beta-alanine-forming) (EC 4.1.1.11, 4.1.1.15), encoded by 1590_._235_._peg_._2654.